Biosynthesis of various plant secondary metabolites - Vibrio sp. BS-M-Sm-2
KEGG pathway vibr00999
Organism: Vibrio sp. BS-M-Sm-2
Genes are placed on KEGG's reference pathway by orthology. The organism may not use every step.
Only part of this genome's gene assignments is listed here.
Class: Metabolism > Biosynthesis of other secondary metabolites

Reactions:
L-Methionine => S-Adenosyl-L-methionine. Orthophosphate + Diphosphate + S-Adenosyl-L-methionine <=> ATP + L-Methionine + H2O (R00177, EC 2.5.1.6). Catalysed by S-adenosylmethionine synthetase: metK (ACJ3Y0_10990).
